A KEGG organism pathway
Organism: Clostridioides difficile CD196 (Prokaryotes > Bacteria > Clostridia > Clostridioides) (part 1 of 6)
Genes are placed on KEGG's reference pathway by orthology. The organism may not use every step.

## Reaction sequence 1
1. Acetyl-[acyl-carrier protein] + Malonyl-[acyl-carrier protein] <=> Acetoacetyl-[acp]. Acetyl-[acyl-carrier protein] + Malonyl-[acyl-carrier protein] <=> Acetoacetyl-[acp] + CO2 + Acyl-carrier protein (R04355, EC 2.3.1.179). Catalysed by 3-oxoacyl-[acyl-carrier-protein] synthase II: fabF (CD196_1044).
2. Acetoacetyl-[acp] <=> (3R)-3-Hydroxybutanoyl-[acyl-carrier protein]. (3R)-3-Hydroxybutanoyl-[acyl-carrier protein] + NADP+ <=> Acetoacetyl-[acp] + NADPH + H+ (R04533, EC 1.1.1.100). Catalysed by 3-oxoacyl-[acyl-carrier protein] reductase: fabG (CD196_1042), CD196_2416.
3. (3R)-3-Hydroxybutanoyl-[acyl-carrier protein] <=> But-2-enoyl-[acyl-carrier protein]. (3R)-3-Hydroxybutanoyl-[acyl-carrier protein] <=> But-2-enoyl-[acyl-carrier protein] + H2O (R04428, EC 4.2.1.59). Catalysed by 3-hydroxyacyl-[acyl-carrier-protein] dehydratase: fabZ (CD196_0140).
4. But-2-enoyl-[acyl-carrier protein] <=> Butyryl-[acp]. Butyryl-[acp] + NAD+ <=> But-2-enoyl-[acyl-carrier protein] + NADH + H+ (R04429, EC 1.3.1.9). Catalysed by enoyl-[acyl-carrier protein] reductase II: fabK (CD196_1040).
5. Butyryl-[acp] + Malonyl-[acyl-carrier protein] <=> 3-Oxohexanoyl-[acp]. Butyryl-[acp] + Malonyl-[acyl-carrier protein] <=> 3-Oxohexanoyl-[acp] + CO2 + Acyl-carrier protein (R04952, EC 2.3.1.179). Catalysed by 3-oxoacyl-[acyl-carrier-protein] synthase II: fabF.
6. 3-Oxohexanoyl-[acp] <=> (3R)-3-Hydroxyhexanoyl-[acyl-carrier protein]. (3R)-3-Hydroxyhexanoyl-[acyl-carrier protein] + NADP+ <=> 3-Oxohexanoyl-[acp] + NADPH + H+ (R04953, EC 1.1.1.100). Catalysed by 3-oxoacyl-[acyl-carrier protein] reductase: fabG, CD196_2416.
7. (3R)-3-Hydroxyhexanoyl-[acyl-carrier protein] <=> trans-Hex-2-enoyl-[acp]. (3R)-3-Hydroxyhexanoyl-[acyl-carrier protein] <=> trans-Hex-2-enoyl-[acp] + H2O (R04954, EC 4.2.1.59). Catalysed by 3-hydroxyacyl-[acyl-carrier-protein] dehydratase: fabZ.
8. trans-Hex-2-enoyl-[acp] <=> Hexanoyl-[acp]. Hexanoyl-[acp] + NAD+ <=> trans-Hex-2-enoyl-[acp] + NADH + H+ (R04955, EC 1.3.1.9). Catalysed by enoyl-[acyl-carrier protein] reductase II: fabK.
9. Hexanoyl-[acp] + Malonyl-[acyl-carrier protein] <=> 3-Oxooctanoyl-[acp]. Hexanoyl-[acp] + Malonyl-[acyl-carrier protein] <=> 3-Oxooctanoyl-[acp] + CO2 + Acyl-carrier protein (R04957, EC 2.3.1.179). Catalysed by 3-oxoacyl-[acyl-carrier-protein] synthase II: fabF.
10. 3-Oxooctanoyl-[acp] <=> (3R)-3-Hydroxyoctanoyl-[acyl-carrier protein]. (3R)-3-Hydroxyoctanoyl-[acyl-carrier protein] + NADP+ <=> 3-Oxooctanoyl-[acp] + NADPH + H+ (R04536, EC 1.1.1.100). Catalysed by 3-oxoacyl-[acyl-carrier protein] reductase: fabG, CD196_2416.
11. (3R)-3-Hydroxyoctanoyl-[acyl-carrier protein] <=> trans-Oct-2-enoyl-[acp]. (3R)-3-Hydroxyoctanoyl-[acyl-carrier protein] <=> trans-Oct-2-enoyl-[acp] + H2O (R04537, EC 4.2.1.59). Catalysed by 3-hydroxyacyl-[acyl-carrier-protein] dehydratase: fabZ.
12. trans-Oct-2-enoyl-[acp] <=> Octanoyl-[acp]. Octanoyl-[acp] + NAD+ <=> trans-Oct-2-enoyl-[acp] + NADH + H+ (R04958, EC 1.3.1.9). Catalysed by enoyl-[acyl-carrier protein] reductase II: fabK.
13. Octanoyl-[acp] + Malonyl-[acyl-carrier protein] <=> 3-Oxodecanoyl-[acp]. Octanoyl-[acp] + Malonyl-[acyl-carrier protein] <=> 3-Oxodecanoyl-[acp] + CO2 + Acyl-carrier protein (R04960, EC 2.3.1.179). Catalysed by 3-oxoacyl-[acyl-carrier-protein] synthase II: fabF.
14. 3-Oxodecanoyl-[acp] <=> (3R)-3-Hydroxydecanoyl-[acyl-carrier protein]. (3R)-3-Hydroxydecanoyl-[acyl-carrier protein] + NADP+ <=> 3-Oxodecanoyl-[acp] + NADPH (R04534, EC 1.1.1.100). Catalysed by 3-oxoacyl-[acyl-carrier protein] reductase: fabG, CD196_2416.
15. (3R)-3-Hydroxydecanoyl-[acyl-carrier protein] <=> trans-Dec-2-enoyl-[acp]. (3R)-3-Hydroxydecanoyl-[acyl-carrier protein] <=> trans-Dec-2-enoyl-[acp] + H2O (R04535, EC 4.2.1.59). Catalysed by 3-hydroxyacyl-[acyl-carrier-protein] dehydratase: fabZ.
16. trans-Dec-2-enoyl-[acp] <=> Decanoyl-[acp]. Decanoyl-[acp] + NAD+ <=> trans-Dec-2-enoyl-[acp] + NADH + H+ (R04961, EC 1.3.1.9). Catalysed by enoyl-[acyl-carrier protein] reductase II: fabK.
17. Decanoyl-[acp] + Malonyl-[acyl-carrier protein] <=> 3-Oxododecanoyl-[acp]. Decanoyl-[acp] + Malonyl-[acyl-carrier protein] <=> 3-Oxododecanoyl-[acp] + CO2 + Acyl-carrier protein (R04963, EC 2.3.1.179). Catalysed by 3-oxoacyl-[acyl-carrier-protein] synthase II: fabF.
18. 3-Oxododecanoyl-[acp] <=> (3R)-3-Hydroxydodecanoyl-[acyl-carrier protein]. (3R)-3-Hydroxydodecanoyl-[acyl-carrier protein] + NADP+ <=> 3-Oxododecanoyl-[acp] + NADPH + H+ (R04964, EC 1.1.1.100). Catalysed by 3-oxoacyl-[acyl-carrier protein] reductase: fabG, CD196_2416.
19. (3R)-3-Hydroxydodecanoyl-[acyl-carrier protein] <=> trans-Dodec-2-enoyl-[acp]. (3R)-3-Hydroxydodecanoyl-[acyl-carrier protein] <=> trans-Dodec-2-enoyl-[acp] + H2O (R04965, EC 4.2.1.59). Catalysed by 3-hydroxyacyl-[acyl-carrier-protein] dehydratase: fabZ.
20. trans-Dodec-2-enoyl-[acp] <=> Dodecanoyl-[acyl-carrier protein]. Dodecanoyl-[acyl-carrier protein] + NAD+ <=> trans-Dodec-2-enoyl-[acp] + NADH + H+ (R04724, EC 1.3.1.9). Catalysed by enoyl-[acyl-carrier protein] reductase II: fabK.
21. Dodecanoyl-[acyl-carrier protein] + Malonyl-[acyl-carrier protein] <=> 3-Oxotetradecanoyl-[acp]. Dodecanoyl-[acyl-carrier protein] + Malonyl-[acyl-carrier protein] <=> 3-Oxotetradecanoyl-[acp] + CO2 + Acyl-carrier protein (R04726, EC 2.3.1.179). Catalysed by 3-oxoacyl-[acyl-carrier-protein] synthase II: fabF.
22. 3-Oxotetradecanoyl-[acp] <=> (3R)-3-Hydroxytetradecanoyl-[acyl-carrier protein]. (3R)-3-Hydroxytetradecanoyl-[acyl-carrier protein] + NADP+ <=> 3-Oxotetradecanoyl-[acp] + NADPH + H+ (R04566, EC 1.1.1.100). Catalysed by 3-oxoacyl-[acyl-carrier protein] reductase: fabG, CD196_2416.
23. (3R)-3-Hydroxytetradecanoyl-[acyl-carrier protein] <=> trans-Tetradec-2-enoyl-[acp]. (3R)-3-Hydroxytetradecanoyl-[acyl-carrier protein] <=> trans-Tetradec-2-enoyl-[acp] + H2O (R04568, EC 4.2.1.59). Catalysed by 3-hydroxyacyl-[acyl-carrier-protein] dehydratase: fabZ.
24. trans-Tetradec-2-enoyl-[acp] <=> Tetradecanoyl-[acp]. Tetradecanoyl-[acp] + NAD+ <=> trans-Tetradec-2-enoyl-[acp] + NADH + H+ (R04966, EC 1.3.1.9). Catalysed by enoyl-[acyl-carrier protein] reductase II: fabK.
25. Tetradecanoyl-[acp] + Malonyl-[acyl-carrier protein] <=> 3-Oxohexadecanoyl-[acp]. Tetradecanoyl-[acp] + Malonyl-[acyl-carrier protein] <=> 3-Oxohexadecanoyl-[acp] + CO2 + Acyl-carrier protein (R04968, EC 2.3.1.179). Catalysed by 3-oxoacyl-[acyl-carrier-protein] synthase II: fabF.
26. 3-Oxohexadecanoyl-[acp] <=> (3R)-3-Hydroxypalmitoyl-[acyl-carrier protein]. (3R)-3-Hydroxypalmitoyl-[acyl-carrier protein] + NADP+ <=> 3-Oxohexadecanoyl-[acp] + NADPH + H+ (R04543, EC 1.1.1.100). Catalysed by 3-oxoacyl-[acyl-carrier protein] reductase: fabG, CD196_2416.
27. (3R)-3-Hydroxypalmitoyl-[acyl-carrier protein] <=> trans-Hexadec-2-enoyl-[acp]. (3R)-3-Hydroxypalmitoyl-[acyl-carrier protein] <=> trans-Hexadec-2-enoyl-[acp] + H2O (R04544, EC 4.2.1.59). Catalysed by 3-hydroxyacyl-[acyl-carrier-protein] dehydratase: fabZ.
28. trans-Hexadec-2-enoyl-[acp] <=> Hexadecanoyl-[acp]. Hexadecanoyl-[acp] + NAD+ <=> trans-Hexadec-2-enoyl-[acp] + NADH + H+ (R04969, EC 1.3.1.9). Catalysed by enoyl-[acyl-carrier protein] reductase II: fabK.

## Reaction sequence 2
1. alpha-D-Glucose <=> alpha-D-Glucose 6-phosphate. ATP + alpha-D-Glucose <=> ADP + alpha-D-Glucose 6-phosphate (R01786, EC 2.7.1.2). Catalysed by glucokinase: glcK (CD196_2305).
2. alpha-D-Glucose 6-phosphate <=> D-Fructose 6-phosphate (R13199, EC 5.3.1.9). Catalysed by glucose-6-phosphate isomerase: pgi (CD196_3100).
3. D-Fructose 6-phosphate <=> D-Fructose 1,6-bisphosphate. ATP + D-Fructose 6-phosphate <=> ADP + D-Fructose 1,6-bisphosphate (R00756, EC 2.7.1.11). Catalysed by 6-phosphofructokinase 1: pfkA (CD196_3171); ATP-dependent phosphofructokinase / diphosphate-dependent phosphofructokinase: CD196_2901.
4. D-Fructose 1,6-bisphosphate <=> Glycerone phosphate + D-Glyceraldehyde 3-phosphate (R01068, EC 4.1.2.13). Catalysed by fructose-bisphosphate aldolase, class II: fba (CD196_0388), CD196_2932.
5. Glycerone phosphate <=> D-Glyceraldehyde 3-phosphate. D-Glyceraldehyde 3-phosphate <=> Glycerone phosphate (R01015, EC 5.3.1.1). Catalysed by triosephosphate isomerase (TIM): tpi (CD196_2982).
6. D-Glyceraldehyde 3-phosphate <=> 3-Phospho-D-glyceroyl phosphate. D-Glyceraldehyde 3-phosphate + Orthophosphate + NAD+ <=> 3-Phospho-D-glyceroyl phosphate + NADH + H+ (R01061, EC 1.2.1.12, 1.2.1.59). Catalysed by glyceraldehyde 3-phosphate dehydrogenase (phosphorylating): gapB (CD196_2984); glyceraldehyde-3-phosphate dehydrogenase (NAD(P)+) (phosphorylating): gapA (CD196_1687). Alternatively: D-Glyceraldehyde 3-phosphate + Orthophosphate + NADP+ <=> 3-Phospho-D-glyceroyl phosphate + NADPH + H+ (R01063, EC 1.2.1.59). Catalysed by glyceraldehyde-3-phosphate dehydrogenase (NAD(P)+) (phosphorylating): gapA.
7. 3-Phospho-D-glyceroyl phosphate <=> 3-Phospho-D-glycerate. ATP + 3-Phospho-D-glycerate <=> ADP + 3-Phospho-D-glyceroyl phosphate (R01512, EC 2.7.2.3). Catalysed by phosphoglycerate kinase: pgK (CD196_2983).
8. 3-Phospho-D-glycerate <=> 2-Phospho-D-glycerate. 2-Phospho-D-glycerate <=> 3-Phospho-D-glycerate (R01518, EC 5.4.2.12). Catalysed by 2,3-bisphosphoglycerate-independent phosphoglycerate mutase: gpmI (CD196_2981).
9. 2-Phospho-D-glycerate <=> Phosphoenolpyruvate. 2-Phospho-D-glycerate <=> Phosphoenolpyruvate + H2O (R00658, EC 4.2.1.11). Catalysed by enolase 1/2/3: eno (CD196_2979).
10. Phosphoenolpyruvate <=> Pyruvate. ATP + Pyruvate <=> ADP + Phosphoenolpyruvate (R00200, EC 2.7.1.40). Catalysed by pyruvate kinase: pykF (CD196_3170).

## Reaction sequence 3
1. L-Aspartate <=> 4-Phospho-L-aspartate. ATP + L-Aspartate <=> ADP + 4-Phospho-L-aspartate (R00480, EC 2.7.2.4). Catalysed by aspartate kinase: dapG (CD196_1185), lysC (CD196_1918).
2. 4-Phospho-L-aspartate <=> L-Aspartate 4-semialdehyde. L-Aspartate 4-semialdehyde + Orthophosphate + NADP+ <=> 4-Phospho-L-aspartate + NADPH + H+ (R02291, EC 1.2.1.11). Catalysed by aspartate-semialdehyde dehydrogenase: asd (CD196_3038).
3. L-Aspartate 4-semialdehyde <=> (2S,4S)-4-Hydroxy-2,3,4,5-tetrahydrodipicolinate. L-Aspartate 4-semialdehyde + Pyruvate <=> (2S,4S)-4-Hydroxy-2,3,4,5-tetrahydrodipicolinate + H2O (R10147, EC 4.3.3.7). Catalysed by 4-hydroxy-tetrahydrodipicolinate synthase: dapA1 (CD196_3037), dapA2 (CD196_3039), CD196_3442.
4. (2S,4S)-4-Hydroxy-2,3,4,5-tetrahydrodipicolinate <=> 2,3,4,5-Tetrahydrodipicolinate. 2,3,4,5-Tetrahydrodipicolinate + NAD+ + H2O <=> (2S,4S)-4-Hydroxy-2,3,4,5-tetrahydrodipicolinate + NADH + H+ (R04198, EC 1.17.1.8). Catalysed by 4-hydroxy-tetrahydrodipicolinate reductase: dapB1 (CD196_3040), dapB2 (CD196_3043). Alternatively: 2,3,4,5-Tetrahydrodipicolinate + NADP+ + H2O <=> (2S,4S)-4-Hydroxy-2,3,4,5-tetrahydrodipicolinate + NADPH + H+ (R04199, EC 1.17.1.8). Catalysed by 4-hydroxy-tetrahydrodipicolinate reductase: dapB1, dapB2.
5. 2,3,4,5-Tetrahydrodipicolinate <=> N-Succinyl-2-L-amino-6-oxoheptanedioate. Succinyl-CoA + 2,3,4,5-Tetrahydrodipicolinate + H2O <=> CoA + N-Succinyl-2-L-amino-6-oxoheptanedioate (R04365, EC 2.3.1.117). Catalysed by 2,3,4,5-tetrahydropyridine-2,6-dicarboxylate N-succinyltransferase: dapD (CD196_3041).
6. N-Succinyl-2-L-amino-6-oxoheptanedioate <=> N-Succinyl-LL-2,6-diaminoheptanedioate. N-Succinyl-LL-2,6-diaminoheptanedioate + 2-Oxoglutarate <=> N-Succinyl-2-L-amino-6-oxoheptanedioate + L-Glutamate (R04475, EC 2.6.1.17). Catalysed by acetylornithine/N-succinyldiaminopimelate aminotransferase: argM (CD196_1901).
7. N-Succinyl-LL-2,6-diaminoheptanedioate <=> LL-2,6-Diaminoheptanedioate. N-Succinyl-LL-2,6-diaminoheptanedioate + H2O <=> Succinate + LL-2,6-Diaminoheptanedioate (R02734, EC 3.5.1.18). Catalysed by succinyl-diaminopimelate desuccinylase: CD196_0152, CD196_0307, CD196_1852.
8. LL-2,6-Diaminoheptanedioate <=> meso-2,6-Diaminoheptanedioate (R02735, EC 5.1.1.7). Catalysed by diaminopimelate epimerase: dapF (CD196_2430).
9. meso-2,6-Diaminoheptanedioate <=> L-Lysine. meso-2,6-Diaminoheptanedioate <=> L-Lysine + CO2 (R00451, EC 4.1.1.20). Catalysed by diaminopimelate decarboxylase: CD196_1728, lysA (CD196_1917).

## Reaction sequence 4
1. D-Fructose 6-phosphate <=> D-Glucosamine 6-phosphate. L-Glutamine + D-Fructose 6-phosphate <=> L-Glutamate + D-Glucosamine 6-phosphate (R00768, EC 2.6.1.16). Catalysed by glutamine---fructose-6-phosphate transaminase (isomerizing): glmS (CD196_0132).
2. D-Glucosamine 6-phosphate <=> alpha-D-Glucosamine 1-phosphate. alpha-D-Glucosamine 1-phosphate <=> D-Glucosamine 6-phosphate (R02060, EC 5.4.2.10). Catalysed by phosphoglucosamine mutase: CD196_0131.
3. alpha-D-Glucosamine 1-phosphate <=> N-Acetyl-alpha-D-glucosamine 1-phosphate. Acetyl-CoA + alpha-D-Glucosamine 1-phosphate <=> CoA + N-Acetyl-alpha-D-glucosamine 1-phosphate (R05332, EC 2.3.1.157). Catalysed by bifunctional UDP-N-acetylglucosamine pyrophosphorylase / glucosamine-1-phosphate N-acetyltransferase: gcaD (CD196_3306).
4. N-Acetyl-alpha-D-glucosamine 1-phosphate <=> UDP-N-acetyl-alpha-D-glucosamine. UTP + N-Acetyl-alpha-D-glucosamine 1-phosphate <=> Diphosphate + UDP-N-acetyl-alpha-D-glucosamine (R00416, EC 2.7.7.23). Catalysed by bifunctional UDP-N-acetylglucosamine pyrophosphorylase / glucosamine-1-phosphate N-acetyltransferase: gcaD.
5. UDP-N-acetyl-alpha-D-glucosamine <=> UDP-N-acetyl-3-(1-carboxyvinyl)-D-glucosamine. Phosphoenolpyruvate + UDP-N-acetyl-alpha-D-glucosamine <=> UDP-N-acetyl-3-(1-carboxyvinyl)-D-glucosamine + Orthophosphate (R00660, EC 2.5.1.7). Catalysed by UDP-N-acetylglucosamine 1-carboxyvinyltransferase: murA (CD196_0135).
6. UDP-N-acetyl-3-(1-carboxyvinyl)-D-glucosamine <=> UDP-N-acetylmuramate. UDP-N-acetylmuramate + NAD+ <=> UDP-N-acetyl-3-(1-carboxyvinyl)-D-glucosamine + NADH + H+ (R03191, EC 1.3.1.98). Catalysed by UDP-N-acetylmuramate dehydrogenase: murB (CD196_3178). Alternatively: UDP-N-acetylmuramate + NADP+ <=> UDP-N-acetyl-3-(1-carboxyvinyl)-D-glucosamine + NADPH + H+ (R03192, EC 1.3.1.98). Catalysed by UDP-N-acetylmuramate dehydrogenase: murB.

## Reaction sequence 5
1. L-Glutamate <=> N-Acetyl-L-glutamate. Acetyl-CoA + L-Glutamate <=> CoA + N-Acetyl-L-glutamate (R00259, EC 2.3.1.1). Catalysed by glutamate N-acetyltransferase / amino-acid N-acetyltransferase: argJ (CD196_1903).
2. N-Acetyl-L-glutamate <=> N-Acetyl-L-glutamate 5-phosphate. ATP + N-Acetyl-L-glutamate <=> ADP + N-Acetyl-L-glutamate 5-phosphate (R02649, EC 2.7.2.8). Catalysed by acetylglutamate kinase: argB (CD196_1902).
3. N-Acetyl-L-glutamate 5-phosphate <=> N-Acetyl-L-glutamate 5-semialdehyde. N-Acetyl-L-glutamate 5-semialdehyde + Orthophosphate + NADP+ <=> N-Acetyl-L-glutamate 5-phosphate + NADPH + H+ (R03443, EC 1.2.1.38). Catalysed by N-acetyl-gamma-glutamyl-phosphate reductase: argC (CD196_1904).
4. N-Acetyl-L-glutamate 5-semialdehyde <=> N-Acetylornithine. N-Acetylornithine + 2-Oxoglutarate <=> N-Acetyl-L-glutamate 5-semialdehyde + L-Glutamate (R02283, EC 2.6.1.11). Catalysed by acetylornithine/N-succinyldiaminopimelate aminotransferase: argM.
5. N-Acetylornithine <=> L-Ornithine. N-Acetylornithine + H2O <=> Acetate + L-Ornithine (R00669, EC 3.5.1.16). Catalysed by acetylornithine deacetylase: argE (CD196_0319). Alternatively: N-Acetylornithine + L-Glutamate <=> L-Ornithine + N-Acetyl-L-glutamate (R02282, EC 2.3.1.35). Catalysed by glutamate N-acetyltransferase / amino-acid N-acetyltransferase: argJ.

## Reaction sequence 6
1. L-Aspartate <=> 4-Phospho-L-aspartate. Reaction R00480 (dapG, lysC), as in step 1 of reaction sequence 3.
2. 4-Phospho-L-aspartate <=> L-Aspartate 4-semialdehyde. Reaction R02291 (asd), as in step 2 of reaction sequence 3.
3. L-Aspartate 4-semialdehyde <=> L-Homoserine. L-Homoserine + NAD+ <=> L-Aspartate 4-semialdehyde + NADH + H+ (R01773, EC 1.1.1.3). Catalysed by homoserine dehydrogenase: hom1 (CD196_1025), hom2 (CD196_1502). Alternatively: L-Homoserine + NADP+ <=> L-Aspartate 4-semialdehyde + NADPH + H+ (R01775, EC 1.1.1.3). Catalysed by homoserine dehydrogenase: hom1, hom2.
4. L-Homoserine <=> O-Phospho-L-homoserine. ATP + L-Homoserine <=> ADP + O-Phospho-L-homoserine (R01771, EC 2.7.1.39). Catalysed by homoserine kinase: thrB (CD196_1983).
5. O-Phospho-L-homoserine <=> L-Threonine. O-Phospho-L-homoserine + H2O <=> L-Threonine + Orthophosphate (R01466, EC 4.2.3.1). Catalysed by threonine synthase: thrC (CD196_1982).

## Reaction sequence 7
1. L-Aspartate <=> Iminoaspartate. L-Aspartate + Oxygen <=> Iminoaspartate + Hydrogen peroxide (R00481, EC 1.4.3.16). Catalysed by L-aspartate oxidase: nadB (CD196_2212).
2. Iminoaspartate <=> Quinolinate. Quinolinate + 2 H2O + Orthophosphate <=> Iminoaspartate + Glycerone phosphate (R04292, EC 2.5.1.72). Catalysed by quinolinate synthase: nadA (CD196_2213).
3. Quinolinate <=> Nicotinate D-ribonucleotide. Nicotinate D-ribonucleotide + Diphosphate + CO2 <=> Quinolinate + 5-Phospho-alpha-D-ribose 1-diphosphate (R03348, EC 2.4.2.19). Catalysed by nicotinate-nucleotide pyrophosphorylase (carboxylating): nadC (CD196_2211).
4. Nicotinate D-ribonucleotide <=> Deamino-NAD+. ATP + Nicotinate D-ribonucleotide <=> Diphosphate + Deamino-NAD+ (R03005, EC 2.7.7.18). Catalysed by nicotinate-nucleotide adenylyltransferase: nadD (CD196_2366).
5. Deamino-NAD+ <=> NAD+. ATP + Deamino-NAD+ + Ammonia <=> AMP + Diphosphate + NAD+ (R00189, EC 6.3.1.5). Catalysed by NAD+ synthase: nadE (CD196_0744).

## Reaction sequence 8
1. D-Fructose 6-phosphate + D-Glyceraldehyde 3-phosphate <=> D-Erythrose 4-phosphate + D-Xylulose 5-phosphate (R01067, EC 2.2.1.1). Catalysed by transketolase: tkt' (CD196_2164), tkt (CD196_2165), tkt' (CD196_3249), tkt (CD196_3250).
2. D-Erythrose 4-phosphate + D-Fructose 6-phosphate <=> Sedoheptulose 7-phosphate + D-Glyceraldehyde 3-phosphate. Sedoheptulose 7-phosphate + D-Glyceraldehyde 3-phosphate <=> D-Erythrose 4-phosphate + D-Fructose 6-phosphate (R08575, EC 2.2.1.2). Catalysed by transaldolase: tal1 (CD196_2172).
3. Sedoheptulose 7-phosphate + D-Glyceraldehyde 3-phosphate <=> D-Ribose 5-phosphate + D-Xylulose 5-phosphate (R01641, EC 2.2.1.1). Catalysed by transketolase: tkt', tkt.
4. D-Xylulose 5-phosphate <=> D-Ribulose 5-phosphate. D-Ribulose 5-phosphate <=> D-Xylulose 5-phosphate (R01529, EC 5.1.3.1). Catalysed by ribulose-phosphate 3-epimerase: rpe (CD196_2162), CD196_2414.
5. D-Ribulose 5-phosphate <=> D-Ribose 5-phosphate. D-Ribose 5-phosphate <=> D-Ribulose 5-phosphate (R01056, EC 5.3.1.6). Catalysed by ribose 5-phosphate isomerase B: rpiB1 (CD196_2163), rpiB2 (CD196_3270).

## Reaction sequence 9
1. Pantothenate <=> D-4'-Phosphopantothenate. ATP + Pantothenate <=> ADP + D-4'-Phosphopantothenate (R03018, EC 2.7.1.33). Catalysed by type III pantothenate kinase: CD196_3346.
2. D-4'-Phosphopantothenate <=> (R)-4'-Phosphopantothenoyl-L-cysteine. CTP + D-4'-Phosphopantothenate + L-Cysteine <=> CMP + Diphosphate + (R)-4'-Phosphopantothenoyl-L-cysteine (R04231, EC 6.3.2.5). Catalysed by phosphopantothenoylcysteine decarboxylase / phosphopantothenate---cysteine ligase: coaBC (CD196_2426).
3. (R)-4'-Phosphopantothenoyl-L-cysteine <=> Pantetheine 4'-phosphate. (R)-4'-Phosphopantothenoyl-L-cysteine <=> Pantetheine 4'-phosphate + CO2 (R03269, EC 4.1.1.36). Catalysed by phosphopantothenoylcysteine decarboxylase / phosphopantothenate---cysteine ligase: coaBC.
4. Pantetheine 4'-phosphate <=> Dephospho-CoA. ATP + Pantetheine 4'-phosphate <=> Diphosphate + Dephospho-CoA (R03035, EC 2.7.7.3). Catalysed by pantetheine-phosphate adenylyltransferase: coaD (CD196_2396).
5. Dephospho-CoA <=> CoA. ATP + Dephospho-CoA <=> ADP + CoA (R00130, EC 2.7.1.24). Catalysed by dephospho-CoA kinase: coaE (CD196_0987).

## Reaction sequence 10
1. L-Arginine <=> Agmatine. L-Arginine <=> Agmatine + CO2 (R00566, EC 4.1.1.19). Catalysed by arginine decarboxylase: speA (CD196_0838), speA (CD196_3340).
2. Agmatine <=> Putrescine. Agmatine + H2O <=> Putrescine + Urea (R01157, EC 3.5.3.11). Catalysed by agmatinase: speB (CD196_0841).
3. New starting compound: S-Adenosyl-L-methionine <=> S-Adenosylmethioninamine. S-Adenosyl-L-methionine + H+ <=> S-Adenosylmethioninamine + CO2 (R00178, EC 4.1.1.50). Catalysed by S-adenosylmethionine decarboxylase: speD (CD196_0839).
4. S-Adenosylmethioninamine + Putrescine <=> Spermidine. S-Adenosylmethioninamine + Putrescine <=> 5'-Methylthioadenosine + Spermidine (R01920, EC 2.5.1.16). Catalysed by spermidine synthase: speE (CD196_0840).

## Reaction sequence 11
1. Tetrahydrofolate <=> 5,10-Methylenetetrahydrofolate. 5,10-Methylenetetrahydrofolate + Glycine + H2O <=> Tetrahydrofolate + L-Serine (R00945, EC 2.1.2.1). Catalysed by glycine hydroxymethyltransferase: glyA (CD196_2568), glyA (CD196_2678).
2. 5,10-Methylenetetrahydrofolate <=> 5,10-Methenyltetrahydrofolate. 5,10-Methylenetetrahydrofolate + NADP+ <=> 5,10-Methenyltetrahydrofolate + NADPH (R01220, EC 1.5.1.5). Catalysed by methylenetetrahydrofolate dehydrogenase (NADP+) / methenyltetrahydrofolate cyclohydrolase: folD (CD196_0665).
3. 5,10-Methenyltetrahydrofolate <=> 10-Formyltetrahydrofolate. 5,10-Methenyltetrahydrofolate + H2O <=> 10-Formyltetrahydrofolate + H+ (R01655, EC 3.5.4.9). Catalysed by methylenetetrahydrofolate dehydrogenase (NADP+) / methenyltetrahydrofolate cyclohydrolase: folD; methenyltetrahydrofolate cyclohydrolase: fchA (CD196_0664).
4. 10-Formyltetrahydrofolate <=> Tetrahydrofolate. Tetrahydrofolate + Formate + ATP <=> ADP + Orthophosphate + 10-Formyltetrahydrofolate (R00943, EC 6.3.4.3). Catalysed by formate--tetrahydrofolate ligase: fhs (CD196_0663).

## Reaction sequence 12
1. 3-Methyl-2-oxobutanoic acid + Acetyl-CoA <=> alpha-Isopropylmalate. alpha-Isopropylmalate + CoA <=> Acetyl-CoA + 3-Methyl-2-oxobutanoic acid + H2O (R01213, EC 2.3.3.13). Catalysed by 2-isopropylmalate synthase: leuA (CD196_0862).
2. alpha-Isopropylmalate => (2R,3S)-3-Isopropylmalate. alpha-Isopropylmalate <=> 2-Isopropylmaleate + H2O (R03968, EC 4.2.1.33). Catalysed by 3-isopropylmalate/(R)-2-methylmalate dehydratase large subunit: leuC (CD196_0863); 3-isopropylmalate/(R)-2-methylmalate dehydratase small subunit: leuD (CD196_0864). Then: (2R,3S)-3-Isopropylmalate <=> 2-Isopropylmaleate + H2O (R04001, EC 4.2.1.33). Catalysed by 3-isopropylmalate/(R)-2-methylmalate dehydratase large subunit: leuC; 3-isopropylmalate/(R)-2-methylmalate dehydratase small subunit: leuD.
3. (2R,3S)-3-Isopropylmalate <=> 4-Methyl-2-oxopentanoate. (2R,3S)-3-Isopropylmalate + NAD+ <=> (2S)-2-Isopropyl-3-oxosuccinate + NADH + H+ (R04426, EC 1.1.1.85). Catalysed by 3-isopropylmalate dehydrogenase: leuB (CD196_0865). Then: 4-Methyl-2-oxopentanoate + CO2 <=> (2S)-2-Isopropyl-3-oxosuccinate (R01652). Non-enzymatic.

## Reaction sequence 13 (genes listed for only part of it)
1. Acetyl-CoA <=> Malonyl-CoA. ATP + Acetyl-CoA + HCO3- <=> ADP + Orthophosphate + Malonyl-CoA (R00742, EC 6.4.1.2). Catalysed by acetyl-CoA carboxylase, biotin carboxylase subunit: accC (CD196_1818); acetyl-CoA carboxylase carboxyl transferase subunit alpha: accA (CD196_1816); acetyl-CoA carboxylase carboxyl transferase subunit beta: accD (CD196_1817); acetyl-CoA carboxylase biotin carboxyl carrier protein: accB (CD196_1819).
2. Malonyl-CoA <=> Malonyl-[acyl-carrier protein]. Malonyl-CoA + Acyl-carrier protein <=> CoA + Malonyl-[acyl-carrier protein] (R01626, EC 2.3.1.39). Catalysed by [acyl-carrier-protein] S-malonyltransferase: fabD (CD196_1041).
3. From the substrate of step 1: Acetyl-CoA <=> Acetyl-[acyl-carrier protein]. Reaction R01624. No gene is listed for this step.
4. Acetyl-[acyl-carrier protein] + Malonyl-[acyl-carrier protein] <=> Acetoacetyl-[acp]. Reaction R04355 (fabF), as in step 1 of reaction sequence 1.
Alternative to steps 3-4: Acetyl-CoA + Malonyl-[acyl-carrier protein] <=> Acetoacetyl-[acp]. Acetyl-CoA + Malonyl-[acyl-carrier protein] <=> Acetoacetyl-[acp] + CoA + CO2 (R10707, EC 2.3.1.180). Catalysed by 3-oxoacyl-[acyl-carrier-protein] synthase III: fabH (CD196_1039).

## Reaction sequence 14 (genes listed for only part of it)
1. Pyruvate + Thiamin diphosphate => 2-(alpha-Hydroxyethyl)thiamine diphosphate. Pyruvate + Thiamin diphosphate <=> 2-(alpha-Hydroxyethyl)thiamine diphosphate + CO2 (R00014, EC 2.2.1.6). Catalysed by acetolactate synthase I/II/III large subunit: ilvB (CD196_1437).
2. 2-(alpha-Hydroxyethyl)thiamine diphosphate + Enzyme N6-(lipoyl)lysine => [Dihydrolipoyllysine-residue acetyltransferase] S-acetyldihydrolipoyllysine + Thiamin diphosphate. Reaction R03270. No gene is listed for this step.
3. [Dihydrolipoyllysine-residue acetyltransferase] S-acetyldihydrolipoyllysine => Acetyl-CoA + Enzyme N6-(dihydrolipoyl)lysine. Acetyl-CoA + Enzyme N6-(dihydrolipoyl)lysine <=> CoA + [Dihydrolipoyllysine-residue acetyltransferase] S-acetyldihydrolipoyllysine (R02569, EC 2.3.1.12). Catalysed by pyruvate dehydrogenase E2 component (dihydrolipoyllysine-residue acetyltransferase): acoC (CD196_0039).
Alternative to steps 1-3: Pyruvate <=> Acetyl-CoA. Pyruvate + CoA + NAD+ <=> Acetyl-CoA + CO2 + NADH + H+ (R00209, EC 1.2.1.104). Catalysed by dihydrolipoyl dehydrogenase: acoL (CD196_0040), CD196_0669; pyruvate dehydrogenase E2 component (dihydrolipoyllysine-residue acetyltransferase): acoC. Alternatively: 2 Reduced ferredoxin + Acetyl-CoA + CO2 + 2 H+ <=> 2 Oxidized ferredoxin + Pyruvate + CoA (R01196, EC 1.2.7.1, 1.2.7.11). Catalysed by 2-oxoglutarate/2-oxoacid ferredoxin oxidoreductase subunit alpha: CD196_0128, CD196_2062, CD196_2273; 2-oxoglutarate/2-oxoacid ferredoxin oxidoreductase subunit beta: CD196_0129, CD196_2061, CD196_2272; pyruvate-ferredoxin/flavodoxin oxidoreductase: nifJ (CD196_2523). Alternatively: Pyruvate + CoA + Oxidized flavodoxin <=> Acetyl-CoA + CO2 + Reduced flavodoxin (R10866, EC 1.2.8.1). Catalysed by pyruvate-ferredoxin/flavodoxin oxidoreductase: nifJ.
4. Enzyme N6-(dihydrolipoyl)lysine <=> Enzyme N6-(lipoyl)lysine. Enzyme N6-(dihydrolipoyl)lysine + NAD+ <=> Enzyme N6-(lipoyl)lysine + NADH + H+ (R07618, EC 1.8.1.4). Catalysed by dihydrolipoyl dehydrogenase: acoL, CD196_0669.

## Reaction sequence 15
1. D-Glucose 1-phosphate <=> dTDP-glucose. dTTP + D-Glucose 1-phosphate <=> Diphosphate + dTDP-glucose (R02328, EC 2.7.7.24). Catalysed by glucose-1-phosphate thymidylyltransferase: CD196_0237.
2. dTDP-glucose <=> dTDP-4-oxo-6-deoxy-D-glucose. dTDP-glucose <=> dTDP-4-oxo-6-deoxy-D-glucose + H2O (R06513, EC 4.2.1.46). Catalysed by dTDP-glucose 4,6-dehydratase: CD196_0239.
3. dTDP-4-oxo-6-deoxy-D-glucose <=> dTDP-4-dehydro-beta-L-rhamnose (R06514, EC 5.1.3.13). Catalysed by dTDP-4-dehydrorhamnose 3,5-epimerase: CD196_0238.
4. dTDP-4-dehydro-beta-L-rhamnose <=> dTDP-L-rhamnose. dTDP-L-rhamnose + NADP+ <=> dTDP-4-dehydro-beta-L-rhamnose + NADPH + H+ (R02777, EC 1.1.1.133). Catalysed by dTDP-4-dehydrorhamnose reductase: CD196_0236.

## Reaction sequence 16 (genes listed for only part of it)
1. D-Glucose 1-phosphate <=> UDP-glucose. UTP + D-Glucose 1-phosphate <=> Diphosphate + UDP-glucose (R00289, EC 2.7.7.9). Catalysed by UTP--glucose-1-phosphate uridylyltransferase: gtaB (CD196_2556), gtaB (CD196_3279).
2. UDP-glucose <=> Amylose. Reaction R00292. No gene is listed for this step.
3. From the substrate of step 1: D-Glucose 1-phosphate <=> ADP-glucose. ATP + D-Glucose 1-phosphate <=> Diphosphate + ADP-glucose (R00948, EC 2.7.7.27). Catalysed by glucose-1-phosphate adenylyltransferase: glgC (CD196_0832), glgD (CD196_0833).
4. ADP-glucose <=> Amylose. ADP-glucose + Amylose <=> ADP + Amylose (R02421, EC 2.4.1.21). Catalysed by starch synthase: glgA (CD196_0834).
5. Amylose <=> Starch (R02110, EC 2.4.1.18). Catalysed by 1,4-alpha-glucan branching enzyme: gbeA (CD196_2368).

## Reaction sequence 17
1. 5-(2-Hydroxyethyl)-4-methylthiazole <=> 4-Methyl-5-(2-phosphooxyethyl)thiazole. ATP + 5-(2-Hydroxyethyl)-4-methylthiazole <=> ADP + 4-Methyl-5-(2-phosphooxyethyl)thiazole (R04448, EC 2.7.1.50). Catalysed by hydroxyethylthiazole kinase: thiK (CD196_1523).
2. New starting compound: 4-Amino-5-hydroxymethyl-2-methylpyrimidine <=> 4-Amino-2-methyl-5-(phosphooxymethyl)pyrimidine. ATP + 4-Amino-5-hydroxymethyl-2-methylpyrimidine <=> ADP + 4-Amino-2-methyl-5-(phosphooxymethyl)pyrimidine (R03471, EC 2.7.1.49). Catalysed by hydroxymethylpyrimidine/phosphomethylpyrimidine kinase: thiD (CD196_1522).
3. 4-Amino-2-methyl-5-(phosphooxymethyl)pyrimidine <=> 4-Amino-5-hydroxymethyl-2-methylpyrimidine diphosphate. ATP + 4-Amino-2-methyl-5-(phosphooxymethyl)pyrimidine <=> ADP + 4-Amino-5-hydroxymethyl-2-methylpyrimidine diphosphate (R04509, EC 2.7.4.7). Catalysed by hydroxymethylpyrimidine/phosphomethylpyrimidine kinase: thiD.
4. 4-Amino-5-hydroxymethyl-2-methylpyrimidine diphosphate + 4-Methyl-5-(2-phosphooxyethyl)thiazole <=> Thiamin monophosphate. 4-Amino-5-hydroxymethyl-2-methylpyrimidine diphosphate + 4-Methyl-5-(2-phosphooxyethyl)thiazole <=> Diphosphate + Thiamin monophosphate (R03223, EC 2.5.1.3). Catalysed by thiamine-phosphate pyrophosphorylase: thiE1 (CD196_1524), thiE2 (CD196_1630).

## Reaction sequence 18
1. Chorismate <=> Prephenate (R01715, EC 5.4.99.5). Catalysed by chorismate mutase / prephenate dehydratase: pheA (CD196_1756).
2. Prephenate <=> 3-(4-Hydroxyphenyl)pyruvate. Prephenate + NAD+ <=> 3-(4-Hydroxyphenyl)pyruvate + CO2 + NADH + H+ (R01728, EC 1.3.1.12). Catalysed by prephenate dehydrogenase: tyrC (CD196_1759).

This pathway is Metabolic pathways - Clostridioides difficile CD196.
KEGG pathway cdc01100
Class: Pathway map
